Acetobacter_aceti_SEED_model (sandialabs/RetSynth), a genome-scale metabolic model of Acetobacter aceti: subsystems with one or two reactions
The model file names no subsystems; reactions are grouped by the subsystem or pathway that their identifiers have in BiGG, VMH, KEGG or MetaCyc, so a group may be only a fragment of its pathway.

1. 2-Oxo-4-methyl-3-carboxypentanoate decarboxylation
   2-isopropyl-3-oxosuccinate + H+ → CO2 + 4MOP  (cytosol_0)
   Genes: unknown gene
2. L-Isoleucine:NAD+ oxidoreductase(deaminating), EC 1.4.1.9
   H2O + NAD + L-Isoleucine → 3MOP + H+ + NH3 + NADH  (cytosol_0)
   Genes: unknown gene
Subsystem: Valine, leucine and isoleucine biosynthesis

1. L-glutamate 5-semialdehyde dehydratase (spontaneous)
   L-Glutamate5-semialdehyde → H+ + H2O + 1-Pyrroline-5-carboxylate  (cytosol_0)
   Genes: unknown gene
Subsystem: Arginine and proline metabolism

1. rxn05116
   H+ + 2-Amino-3-oxo-4-phosphonooxybutyrate → CO2 + 3-Amino-2-oxopropyl phosphate  (cytosol_0)
   Genes: unknown gene
2. pyridoxal-5'-phosphate phosphohydrolase, EC 3.1.3.74
   Pyridoxal + H+ + Phosphate → Pyridoxal phosphate + H2O  (cytosol_0)
   Genes: unknown gene
Subsystem: Vitamin B6 metabolism

1. carbamate hydro-lyase, EC 4.2.1.104
   2 H+ + Carbamate ⇌ NH3 + CO2  (cytosol_0)
   Genes: unknown gene
2. Carbonic acid hydro-lyase, EC 4.2.1.1
   H+ + H2CO3 → H2O + CO2  (cytosol_0)
   Genes: unknown gene
Subsystem: Nitrogen metabolism

1. L-2-amino-3-oxobutanoate decarboxylation (spontaneous)
   Aminoacetone + CO2 ⇌ L-2-Amino-acetoacetate + H+  (cytosol_0)
   Genes: unknown gene
Subsystem: aminopropanol phosphate biosynthesis II

1. 2-Aminoadipate 6-semialdehyde, EC 1.4.1.18
   2-Aminoadipate 6-semialdehyde → delta1-Piperideine-6-L-carboxylate + H+ + H2O  (cytosol_0)
   Genes: unknown gene
Subsystem: Tropane, piperidine and pyridine alkaloid biosynthesis

1. 6-Amino-2-oxohexanoate cyclation
   2-Oxo-6-aminocaproate → delta1-Piperideine-2-carboxylate + H+ + H2O  (cytosol_0)
   Genes: unknown gene
Subsystem: Lysine degradation

1. ATP:thiamin pyrophosphotransferase, EC 2.7.6.2
   ATP + Thiamin → AMP + TPP  (cytosol_0)
   Genes: unknown gene
Subsystem: Thiamine metabolism

1. Malonyl-ACP decarboxylase, EC 2.3.1.-, 2.3.1.41, 4.1.1.-
   CO2 + Acetyl-ACP → H+ + Malonyl-acyl-carrierprotein-  (cytosol_0)
   Genes: unknown gene
Subsystem: superpathway of fatty acid biosynthesis initiation (E. coli)

1. (S)-3-Hydroxy-3-methylglutaryl-CoA acetoacetate-lyase, EC 4.1.3.4
   Acetoacetate + Acetyl-CoA → HMG-CoA  (cytosol_0)
   Genes: unknown gene
Subsystem: Synthesis and degradation of ketone bodies

1. hydrogen-sulfide:NADP+ oxidoreductase, EC 1.8.1.2
   3 NADP + 3 H2O + H2S → 4 H+ + Sulfite + 3 NADPH  (cytosol_0)
   Genes: unknown gene
2. AMP,sulfite:glutathione-disulfide oxidoreductase, EC 1.8.4.9
   AMP + Oxidized glutathione + Sulfite → APS + 2 GSH  (cytosol_0)
   Genes: unknown gene
Subsystem: Sulfur metabolism

1. ATP:pantetheine-4'-phosphate adenylyltransferase, EC 2.7.7.3
   Dephospho-CoA + PPi → ATP + Phosphopantetheine  (cytosol_0)
   Genes: unknown gene
2. [Acyl-carrier-protein] 4'-pantetheine-phosphohydrolase, EC 3.1.4.14
   apo-ACP + Phosphopantetheine → ACP + H2O  (cytosol_0)
   Genes: unknown gene
Subsystem: Pantothenate and CoA biosynthesis

1. Acetoacetate:CoA ligase (AMP-forming), EC 6.2.1.16
   AMP + PPi + Acetoacetyl-CoA → H+ + ATP + Acetoacetate + CoA  (cytosol_0)
   Genes: unknown gene
Subsystem: Butanoate metabolism

1. Chorismate pyruvatemutase, EC 5.4.99.5
   Chorismate → Prephenate  (cytosol_0)
   Genes: unknown gene
2. Prephenate:NAD+ oxidoreductase(decarboxylating), EC 1.3.1.52
   Prephenate + NAD → p-hydroxyphenylpyruvate + CO2 + NADH  (cytosol_0)
   Genes: unknown gene
Subsystem: Phenylalanine, tyrosine and tryptophan biosynthesis

1. 1,4-dihydroxy-2-naphthoate octaprenyltransferase, EC 2.5.1.74
   H+ + 1-4-Dihydroxy-2-naphthoate + Farnesylfarnesylgeraniol → CO2 + PPi + 2-Demethylmenaquinol 8  (cytosol_0)
   Genes: unknown gene
2. S-adenosylmethione:2-demthylmenaquinole methyltransferase (menaquinone 8), EC 2.1.1.163
   S-Adenosyl-L-methionine + 2-Demethylmenaquinol 8 → H+ + S-Adenosyl-homocysteine + Menaquinol 8  (cytosol_0)
   Genes: unknown gene
Subsystem: superpathway of chorismate metabolism

1. ATP:L-methione S-adenosyltransferase, EC 2.5.1.6
   Phosphate + S-Adenosyl-L-methionine + PPi → L-Methionine + ATP + H2O  (cytosol_0)
   Genes: unknown gene
Subsystem: Cysteine and methionine metabolism

1. 4-Methyl-2-oxopentanoate:NAD+ oxidoreductase, EC 1.2.1.25
   NAD + 4MOP + CoA → Isovaleryl-CoA + CO2 + NADH  (cytosol_0)
   Genes: unknown gene
Subsystem: L-leucine degradation I

1. Acetyl-CoA:acetyl-CoA C-acetyltransferase, EC 2.3.1.16
   2 Acetyl-CoA → CoA + Acetoacetyl-CoA  (cytosol_0)
   Genes: unknown gene
Subsystem: Fatty Acid Degradation

1. Isocitrate:NAD+ oxidoreductase (decarboxylating), EC 1.1.1.286
   NAD + Isocitrate → CO2 + NADH + 2-Oxoglutarate  (cytosol_0)
   Genes: unknown gene
2. Pyruvate:carbon-dioxide ligase (ADP-forming), EC 6.4.1.1
   ATP + Pyruvate + H2CO3 → H+ + Oxaloacetate + Phosphate + ADP  (cytosol_0)
   Genes: unknown gene
Subsystem: Citrate cycle (TCA cycle)

1. ATP:riboflavin 5'-phosphotransferase, EC 2.7.1.26
   ATP + Riboflavin → FMN + ADP  (cytosol_0)
   Genes: unknown gene
2. FAD nucleotidohydrolase, EC 3.6.1.9
   AMP + FMN → FAD + H2O  (cytosol_0)
   Genes: unknown gene
Subsystem: Riboflavin metabolism

1. Acetate:CoA ligase (AMP-forming), EC 6.2.1.1
   AMP + PPi + Acetyl-CoA → H+ + ATP + Acetate + CoA  (cytosol_0)
   Genes: unknown gene
2. alpha-D-Glucose 1-phosphate 1,6-phosphomutase, EC 5.4.2.2
   D-glucose-6-phosphate → Glucose-1-phosphate  (cytosol_0)
   Genes: unknown gene
Subsystem: Glycolysis / Gluconeogenesis

1. UDP-N-acetylmuramate:L-alanine ligase (ADP-forming), EC 6.3.2.8
   UDP-MurNAc + ATP + L-Alanine → UDP-N-acetylmuramoyl-L-alanine + H+ + Phosphate + ADP  (cytosol_0)
   Genes: unknown gene
2. UDP-N-acetylmuramoyl-L-alanine:D-glutamate ligase(ADP-forming), EC 6.3.2.9
   UDP-N-acetylmuramoyl-L-alanine + D-Glutamate + ATP → H+ + Phosphate + UDP-N-acetylmuramoyl-L-alanyl-D-glutamate + ADP  (cytosol_0)
   Genes: unknown gene
Subsystem: D-Glutamine and D-glutamate metabolism

1. UDP-N-acetyl-D-mannosamine:N-acetyl-beta-D-, EC 2.4.1.187
   Undecaprenyl diphospho N-acetyl-glucosamine + UDP-N-acetyl-D-mannosamine → N-Acetyl-beta-D-mannosaminyl-1,4-N-acetyl-D- glucosaminyldiphosphoundecaprenol + UDP  (cytosol_0)
   Genes: unknown gene
Subsystem: poly(ribitol phosphate) wall teichoic acid biosynthesis I (B. subtilis)

1. (S)-3-methyl-2-oxopentanoate:NAD+ 2-oxidoreductase, EC 1.2.1.25
   3MOP + NAD + CoA → CO2 + NADH + 2-Methylbutyryl-CoA  (cytosol_0)
   Genes: unknown gene
Subsystem: L-isoleucine degradation I

1. UDP-N-acetylglucosamine:undecaprenylphosphate N-acetylglucosamine -1-phosphate transferase, EC 2.7.8.33
   UDP-N-acetylglucosamine + Undecaprenylphosphate → UMP + Undecaprenyl diphospho N-acetyl-glucosamine  (cytosol_0)
   Genes: unknown gene
Subsystem: enterobacterial common antigen biosynthesis

1. acetaldehyde:NAD+ oxidoreductase (CoA-acetylating), EC 1.2.1.10
   H+ + NADH + Acetyl-CoA → NAD + CoA + Acetaldehyde  (cytosol_0)
   Genes: unknown gene
Subsystem: Phenylalanine metabolism

1. D-AlanineD-Alanine ligase (ADP-forming), EC 6.3.2.4
   ATP + 2 D-Alanine → H+ + Phosphate + Ala-Ala + ADP  (cytosol_0)
   Genes: unknown gene
Subsystem: D-Alanine metabolism

1. Pyrophosphate:acetate phosphotransferase, EC 2.7.2.12
   PPi + Acetate → Acetylphosphate + Phosphate  (cytosol_0)
   Genes: unknown gene
2. Pyrophosphate:oxaloacetate carboxy-lyase (transphosphorylating), EC 4.1.1.38
   Oxaloacetate + PPi → CO2 + Phosphate + Phosphoenolpyruvate  (cytosol_0)
   Genes: unknown gene
Subsystem: Pyruvate metabolism

1. UDPglucose:D-glucose-6-phosphate 1-alpha-D-glucosyltransferase, EC 2.4.1.15
   Trehalose 6-phosphate + UDP → UDP-glucose + D-glucose-6-phosphate  (cytosol_0)
   Genes: unknown gene
Subsystem: trehalose biosynthesis I